A KEGG organism pathway
Organism: Aeromonas salmonicida subsp. salmonicida A449 (Prokaryotes > Bacteria > other Gammaproteobacteria > Aeromonas) (part 3 of 8)
Genes are placed on KEGG's reference pathway by orthology. The organism may not use every step.

Reaction sequence 19
(7) Precorrin 2 <=> Sirohydrochlorin. Precorrin 2 + NAD+ <=> Sirohydrochlorin + NADH + H+ (R03947, EC 1.3.1.76). Catalysed by uroporphyrin-III C-methyltransferase / precorrin-2 dehydrogenase / sirohydrochlorin ferrochelatase: cysG.
(8) Sirohydrochlorin <=> Siroheme. Siroheme + 2 H+ <=> Fe2+ + Sirohydrochlorin (R02864, EC 4.99.1.4). Catalysed by uroporphyrin-III C-methyltransferase / precorrin-2 dehydrogenase / sirohydrochlorin ferrochelatase: cysG.

Reaction sequence 20
(1) Chorismate <=> 4-Hydroxybenzoate. Reaction R01302 (ubiC), as in step 1 of reaction sequence 15.
(2) 4-Hydroxybenzoate + all-trans-Polyprenyl diphosphate <=> 4-Hydroxy-3-polyprenylbenzoate. Reaction R05000 (ubiA), as in step 2 of reaction sequence 15.
(3) 4-Hydroxy-3-polyprenylbenzoate <=> 2-Polyprenylphenol. Reaction R04985 (ubiD, ubiX), as in step 3 of reaction sequence 15.
(4) 2-Polyprenylphenol <=> 2-Polyprenyl-6-hydroxyphenol. 2-Polyprenylphenol + Prephenate + Acceptor <=> 2-Polyprenyl-6-hydroxyphenol + Phenylpyruvate + CO2 + Reduced acceptor (R13439, EC 1.97.1.15). Catalysed by 2-(all-trans-polyprenyl)phenol 6-hydroxylase (prephenate) UbiU: ASA_2617; 2-(all-trans-polyprenyl)phenol 6-hydroxylase (prephenate) UbiV: ASA_2618.
(5) 2-Polyprenyl-6-hydroxyphenol <=> 2-Polyprenyl-6-methoxyphenol. Reaction R08769 (ubiG), as in step 5 of reaction sequence 15.
(6) 2-Polyprenyl-6-methoxyphenol <=> 2-Methoxy-6-all-trans-polyprenyl-1,4-benzoquinol. 2-Polyprenyl-6-methoxyphenol + Prephenate + Acceptor <=> 2-Methoxy-6-all-trans-polyprenyl-1,4-benzoquinol + Phenylpyruvate + CO2 + Reduced acceptor (R13440, EC 1.97.1.15). Catalysed by 2-(all-trans-polyprenyl)phenol 6-hydroxylase (prephenate) UbiU: ASA_2617; 2-(all-trans-polyprenyl)phenol 6-hydroxylase (prephenate) UbiV: ASA_2618.
(7) 2-Methoxy-6-all-trans-polyprenyl-1,4-benzoquinol <=> 5-Methoxy-2-methyl-3-(all-trans-polyprenyl)benzene-1,4-diol. Reaction R09737 (ubiE), as in step 7 of reaction sequence 15.
(8) 5-Methoxy-2-methyl-3-(all-trans-polyprenyl)benzene-1,4-diol <=> 3-Demethylubiquinol. 5-Methoxy-2-methyl-3-(all-trans-polyprenyl)benzene-1,4-diol + Prephenate + Acceptor <=> 3-Demethylubiquinol + Phenylpyruvate + CO2 + Reduced acceptor (R13441, EC 1.97.1.15). Catalysed by 2-(all-trans-polyprenyl)phenol 6-hydroxylase (prephenate) UbiU: ASA_2617; 2-(all-trans-polyprenyl)phenol 6-hydroxylase (prephenate) UbiV: ASA_2618.
(9) 3-Demethylubiquinol <=> Ubiquinol. Reaction R12657 (ubiG), as in step 9 of reaction sequence 15.

Reaction sequence 21
(1) Phosphoenolpyruvate + D-Erythrose 4-phosphate <=> 2-Dehydro-3-deoxy-D-arabino-heptonate 7-phosphate. Phosphoenolpyruvate + D-Erythrose 4-phosphate + H2O <=> 2-Dehydro-3-deoxy-D-arabino-heptonate 7-phosphate + Orthophosphate (R01826, EC 2.5.1.54). Catalysed by 3-deoxy-7-phosphoheptulonate synthase: aroH (ASA_1639), aroG (ASA_1860), aroF (ASA_2704), ASA_3007.
(2) 2-Dehydro-3-deoxy-D-arabino-heptonate 7-phosphate <=> 3-Dehydroquinate. 2-Dehydro-3-deoxy-D-arabino-heptonate 7-phosphate <=> 3-Dehydroquinate + Orthophosphate (R03083, EC 4.2.3.4). Catalysed by 3-dehydroquinate synthase: aroB (ASA_1126).
(3) 3-Dehydroquinate <=> 3-Dehydroshikimate. 3-Dehydroquinate <=> 3-Dehydroshikimate + H2O (R03084, EC 4.2.1.10). Catalysed by 3-dehydroquinate dehydratase II: aroQ (ASA_0966).
(4) 3-Dehydroshikimate <=> Shikimate. Shikimate + NADP+ <=> 3-Dehydroshikimate + NADPH + H+ (R02413, EC 1.1.1.25). Catalysed by shikimate dehydrogenase: aroE (ASA_4132).
(5) Shikimate <=> Shikimate 3-phosphate. ATP + Shikimate <=> ADP + Shikimate 3-phosphate (R02412, EC 2.7.1.71). Catalysed by shikimate kinase: aroK (ASA_1125).
(6) Shikimate 3-phosphate <=> 5-O-(1-Carboxyvinyl)-3-phosphoshikimate. Phosphoenolpyruvate + Shikimate 3-phosphate <=> Orthophosphate + 5-O-(1-Carboxyvinyl)-3-phosphoshikimate (R03460, EC 2.5.1.19). Catalysed by 3-phosphoshikimate 1-carboxyvinyltransferase: aroA (ASA_1859).
(7) 5-O-(1-Carboxyvinyl)-3-phosphoshikimate <=> Chorismate. 5-O-(1-Carboxyvinyl)-3-phosphoshikimate <=> Chorismate + Orthophosphate (R01714, EC 4.2.3.5). Catalysed by chorismate synthase: aroC (ASA_1932).

Reaction sequence 22
(1) D-Erythrose 4-phosphate <=> 4-Phospho-D-erythronate. D-Erythrose 4-phosphate + NAD+ + H2O <=> 4-Phospho-D-erythronate + NADH + H+ (R01825, EC 1.2.1.72). Catalysed by D-erythrose 4-phosphate dehydrogenase: epd (ASA_3506).
(2) 4-Phospho-D-erythronate <=> 2-Oxo-3-hydroxy-4-phosphobutanoate. 4-Phospho-D-erythronate + NAD+ <=> 2-Oxo-3-hydroxy-4-phosphobutanoate + NADH + H+ (R04210, EC 1.1.1.290). Catalysed by erythronate-4-phosphate dehydrogenase: pdxB (ASA_2534).
(3) 2-Oxo-3-hydroxy-4-phosphobutanoate <=> O-Phospho-4-hydroxy-L-threonine. O-Phospho-4-hydroxy-L-threonine + 2-Oxoglutarate <=> 2-Oxo-3-hydroxy-4-phosphobutanoate + L-Glutamate (R05085, EC 2.6.1.52). Catalysed by phosphoserine aminotransferase: serC (ASA_1858).
(4) O-Phospho-4-hydroxy-L-threonine <=> 2-Amino-3-oxo-4-phosphonooxybutyrate. O-Phospho-4-hydroxy-L-threonine + NAD+ <=> 2-Amino-3-oxo-4-phosphonooxybutyrate + NADH + H+ (R05681, EC 1.1.1.262). Catalysed by 4-hydroxythreonine-4-phosphate dehydrogenase: pdxA (ASA_3349).
(5) 2-Amino-3-oxo-4-phosphonooxybutyrate <=> 3-Amino-2-oxopropyl phosphate. 2-Amino-3-oxo-4-phosphonooxybutyrate <=> 3-Amino-2-oxopropyl phosphate + CO2 (R07406, EC 1.1.1.262). Catalysed by 4-hydroxythreonine-4-phosphate dehydrogenase: pdxA.
(6) 3-Amino-2-oxopropyl phosphate <=> Pyridoxine phosphate. 3-Amino-2-oxopropyl phosphate + 1-Deoxy-D-xylulose 5-phosphate <=> Pyridoxine phosphate + Orthophosphate + 2 H2O (R05838, EC 2.6.99.2). Catalysed by pyridoxine 5-phosphate synthase: pdxJ (ASA_3483).
(7) Pyridoxine phosphate <=> Pyridoxal phosphate. Pyridoxine phosphate + Oxygen <=> Hydrogen peroxide + Pyridoxal phosphate (R00278, EC 1.4.3.5). Catalysed by pyridoxamine 5'-phosphate oxidase: pdxH (ASA_1380).

Reaction sequence 23
(1) D-Fructose 6-phosphate <=> D-Glucosamine 6-phosphate. L-Glutamine + D-Fructose 6-phosphate <=> L-Glutamate + D-Glucosamine 6-phosphate (R00768, EC 2.6.1.16). Catalysed by glutamine---fructose-6-phosphate transaminase (isomerizing): glmS (ASA_4342).
(2) D-Glucosamine 6-phosphate <=> alpha-D-Glucosamine 1-phosphate. alpha-D-Glucosamine 1-phosphate <=> D-Glucosamine 6-phosphate (R02060, EC 5.4.2.10). Catalysed by phosphoglucosamine mutase: glmM (ASA_1003).
(3) alpha-D-Glucosamine 1-phosphate <=> N-Acetyl-alpha-D-glucosamine 1-phosphate. Acetyl-CoA + alpha-D-Glucosamine 1-phosphate <=> CoA + N-Acetyl-alpha-D-glucosamine 1-phosphate (R05332, EC 2.3.1.157). Catalysed by bifunctional UDP-N-acetylglucosamine pyrophosphorylase / glucosamine-1-phosphate N-acetyltransferase: glmU (ASA_4348).
(4) N-Acetyl-alpha-D-glucosamine 1-phosphate <=> UDP-N-acetyl-alpha-D-glucosamine. UTP + N-Acetyl-alpha-D-glucosamine 1-phosphate <=> Diphosphate + UDP-N-acetyl-alpha-D-glucosamine (R00416, EC 2.7.7.23). Catalysed by bifunctional UDP-N-acetylglucosamine pyrophosphorylase / glucosamine-1-phosphate N-acetyltransferase: glmU.
(5) UDP-N-acetyl-alpha-D-glucosamine <=> UDP-N-acetyl-3-(1-carboxyvinyl)-D-glucosamine. Phosphoenolpyruvate + UDP-N-acetyl-alpha-D-glucosamine <=> UDP-N-acetyl-3-(1-carboxyvinyl)-D-glucosamine + Orthophosphate (R00660, EC 2.5.1.7). Catalysed by UDP-N-acetylglucosamine 1-carboxyvinyltransferase: murA (ASA_0303).
(6) UDP-N-acetyl-3-(1-carboxyvinyl)-D-glucosamine <=> UDP-N-acetylmuramate. UDP-N-acetylmuramate + NAD+ <=> UDP-N-acetyl-3-(1-carboxyvinyl)-D-glucosamine + NADH + H+ (R03191, EC 1.3.1.98). Catalysed by UDP-N-acetylmuramate dehydrogenase: murB (ASA_0270). Alternatively: UDP-N-acetylmuramate + NADP+ <=> UDP-N-acetyl-3-(1-carboxyvinyl)-D-glucosamine + NADPH + H+ (R03192, EC 1.3.1.98). Catalysed by UDP-N-acetylmuramate dehydrogenase: murB.

Reaction sequence 24 (genes listed for only part of it)
(1) Oxaloacetate + Propanoyl-CoA <=> 2-Methylcitrate. 2-Methylcitrate + CoA <=> Propanoyl-CoA + Oxaloacetate + H2O (R00931, EC 2.3.3.5). Catalysed by 2-methylcitrate synthase: prpC.
(2) 2-Methylcitrate <=> 2-Methyl-trans-aconitate. Reaction R11263. No gene is listed for this step.
(3) 2-Methyl-trans-aconitate <=> (Z)-But-2-ene-1,2,3-tricarboxylate. Reaction R11264. No gene is listed for this step.
  Alternative to steps 2-3: 2-Methylcitrate <=> (Z)-But-2-ene-1,2,3-tricarboxylate. 2-Methylcitrate <=> (Z)-But-2-ene-1,2,3-tricarboxylate + H2O (R04424, EC 4.2.1.79). Catalysed by 2-methylcitrate dehydratase: prpD (ASA_2039).
(4) (Z)-But-2-ene-1,2,3-tricarboxylate <=> (2S,3R)-3-Hydroxybutane-1,2,3-tricarboxylate. (2S,3R)-3-Hydroxybutane-1,2,3-tricarboxylate <=> (Z)-But-2-ene-1,2,3-tricarboxylate + H2O (R04425, EC 4.2.1.99). Catalysed by aconitate hydratase 2 / 2-methylisocitrate dehydratase: acnB.
(5) (2S,3R)-3-Hydroxybutane-1,2,3-tricarboxylate <=> Succinate. (2S,3R)-3-Hydroxybutane-1,2,3-tricarboxylate <=> Pyruvate + Succinate (R00409, EC 4.1.3.30). Catalysed by isocitrate/methylisocitrate lyase: aceA (ASA_1514); methylisocitrate lyase: prpB (ASA_2041).
(6) Succinate <=> Fumarate. Reaction R02164 (sdhA, sdhB, sdhC, sdhD, frdA, frdB, frdC, frdD), as in step 8 of reaction sequence 4.
(7) Fumarate <=> (S)-Malate. Reaction R01082 (fumB, fumC), as in step 9 of reaction sequence 4.
(8) (S)-Malate <=> Oxaloacetate. Reaction R00342 (mdh), as in step 10 of reaction sequence 4.

Reaction sequence 25
(1) Chorismate <=> Anthranilate. Chorismate + Ammonia <=> Anthranilate + Pyruvate + H2O (R00985, EC 4.1.3.27). Catalysed by anthranilate synthase component I: trpE (ASA_1407); anthranilate synthase component II: trpG (ASA_1406). Alternatively: Chorismate + L-Glutamine <=> Anthranilate + Pyruvate + L-Glutamate (R00986, EC 4.1.3.27). Catalysed by anthranilate synthase component I: trpE; anthranilate synthase component II: trpG.
(2) Anthranilate <=> N-(5-Phospho-D-ribosyl)anthranilate. N-(5-Phospho-D-ribosyl)anthranilate + Diphosphate <=> Anthranilate + 5-Phospho-alpha-D-ribose 1-diphosphate (R01073, EC 2.4.2.18). Catalysed by anthranilate phosphoribosyltransferase: trpD (ASA_1405).
(3) N-(5-Phospho-D-ribosyl)anthranilate <=> 1-(2-Carboxyphenylamino)-1-deoxy-D-ribulose 5-phosphate (R03509, EC 5.3.1.24). Catalysed by indole-3-glycerol phosphate synthase / phosphoribosylanthranilate isomerase: trpC (ASA_1404).
(4) 1-(2-Carboxyphenylamino)-1-deoxy-D-ribulose 5-phosphate <=> Indoleglycerol phosphate. 1-(2-Carboxyphenylamino)-1-deoxy-D-ribulose 5-phosphate <=> Indoleglycerol phosphate + CO2 + H2O (R03508, EC 4.1.1.48). Catalysed by indole-3-glycerol phosphate synthase / phosphoribosylanthranilate isomerase: trpC.
(5) Indoleglycerol phosphate <=> L-Tryptophan. L-Serine + Indoleglycerol phosphate <=> L-Tryptophan + D-Glyceraldehyde 3-phosphate + H2O (R02722, EC 4.2.1.20). Catalysed by tryptophan synthase alpha chain: trpA (ASA_1402); tryptophan synthase beta chain: trpB (ASA_1403).

Reaction sequence 26
(1) L-Glutamine <=> Carbamoyl phosphate. 2 ATP + L-Glutamine + HCO3- + H2O <=> 2 ADP + Orthophosphate + L-Glutamate + Carbamoyl phosphate (R00575, EC 6.3.5.5). Catalysed by carbamoyl-phosphate synthase large subunit: carB (ASA_1649); carbamoyl-phosphate synthase small subunit: carA (ASA_1648).
(2) Carbamoyl phosphate <=> N-Carbamoyl-L-aspartate. Carbamoyl phosphate + L-Aspartate <=> Orthophosphate + N-Carbamoyl-L-aspartate (R01397, EC 2.1.3.2). Catalysed by aspartate carbamoyltransferase catalytic subunit: pyrB (ASA_0228); aspartate carbamoyltransferase regulatory subunit: pyrI (ASA_0227).
(3) N-Carbamoyl-L-aspartate <=> (S)-Dihydroorotate. (S)-Dihydroorotate + H2O <=> N-Carbamoyl-L-aspartate (R01993, EC 3.5.2.3). Catalysed by dihydroorotase: dho (ASA_0323), pyrC (ASA_1709).
(4) (S)-Dihydroorotate <=> Orotate. (S)-Dihydroorotate + Quinone <=> Orotate + Hydroquinone (R01868, EC 1.3.5.2). Catalysed by dihydroorotate dehydrogenase: pyrD (ASA_1993).
(5) Orotate + 5-Phospho-alpha-D-ribose 1-diphosphate <=> Orotidine 5'-phosphate. Orotidine 5'-phosphate + Diphosphate <=> Orotate + 5-Phospho-alpha-D-ribose 1-diphosphate (R01870, EC 2.4.2.10). Catalysed by orotate phosphoribosyltransferase: pyrE (ASA_0102).
(6) Orotidine 5'-phosphate <=> UMP. Orotidine 5'-phosphate <=> UMP + CO2 (R00965, EC 4.1.1.23). Catalysed by orotidine-5'-phosphate decarboxylase: pyrF (ASA_1772).

Reaction sequence 27
(1) Acetyl-CoA + Oxaloacetate <=> Citrate. Reaction R00351 (gltA, prpC), as in step 1 of reaction sequence 4.
(2) Citrate <=> cis-Aconitate. Reaction R01325 (acnB), as in step 2 of reaction sequence 4.
(3) cis-Aconitate <=> Isocitrate. Reaction R01900 (acnB), as in step 2 of reaction sequence 4.
(4) Isocitrate <=> Glyoxylate. Isocitrate <=> Succinate + Glyoxylate (R00479, EC 4.1.3.1). Catalysed by isocitrate/methylisocitrate lyase: aceA.
(5) Acetyl-CoA + Glyoxylate <=> (S)-Malate. (S)-Malate + CoA <=> Acetyl-CoA + H2O + Glyoxylate (R00472, EC 2.3.3.9). Catalysed by malate synthase: aceB (ASA_1515).
(6) (S)-Malate <=> Oxaloacetate. Reaction R00342 (mdh), as in step 10 of reaction sequence 4.

Reaction sequence 28
(1) UDP-glucose <=> UDP-glucuronate. UDP-glucose + H2O + 2 NAD+ <=> UDP-glucuronate + 2 NADH + 2 H+ (R00286, EC 1.1.1.22). Catalysed by UDPglucose 6-dehydrogenase: ugd (ASA_3306).
(2) UDP-glucuronate <=> UDP-L-Ara4O. UDP-glucuronate + NAD+ <=> UDP-L-Ara4O + CO2 + NADH + H+ (R07658, EC 1.1.1.305). Catalysed by UDP-4-amino-4-deoxy-L-arabinose formyltransferase / UDP-glucuronic acid dehydrogenase (UDP-4-keto-hexauronic acid decarboxylating): arnA (ASA_3309).
(3) UDP-L-Ara4O <=> UDP-L-Ara4N. UDP-L-Ara4O + L-Glutamate <=> UDP-L-Ara4N + 2-Oxoglutarate (R07659, EC 2.6.1.87). Catalysed by UDP-4-amino-4-deoxy-L-arabinose-oxoglutarate aminotransferase: arnB (ASA_3307).
(4) UDP-L-Ara4N <=> UDP-L-Ara4FN. 10-Formyltetrahydrofolate + UDP-L-Ara4N <=> Tetrahydrofolate + UDP-L-Ara4FN (R07660, EC 2.1.2.13). Catalysed by UDP-4-amino-4-deoxy-L-arabinose formyltransferase / UDP-glucuronic acid dehydrogenase (UDP-4-keto-hexauronic acid decarboxylating): arnA.
(5) UDP-L-Ara4FN <=> Undecaprenyl phosphate alpha-L-Ara4FN. UDP-L-Ara4FN + di-trans,poly-cis-Undecaprenyl phosphate <=> Undecaprenyl phosphate alpha-L-Ara4FN + UDP (R07661, EC 2.4.2.53). Catalysed by undecaprenyl-phosphate 4-deoxy-4-formamido-L-arabinose transferase: arnC (ASA_3308).
(6) Undecaprenyl phosphate alpha-L-Ara4FN <=> Undecaprenyl phosphate alpha-L-Ara4N. Undecaprenyl phosphate alpha-L-Ara4FN + H2O <=> Undecaprenyl phosphate alpha-L-Ara4N + Formate (R07662, EC 3.5.1.-). Catalysed by undecaprenyl phosphate-alpha-L-ara4FN deformylase: ASA_3310.

Reaction sequence 29
(1) UDP <=> dUDP. Reaction R02018 (nrdA, ASA_3420, nrdB), as in step 7 of reaction sequence 17.
(2) dUDP <=> dUTP. Reaction R02331 (ndk), as in step 8 of reaction sequence 17.
(3) dUTP <=> dUMP. dUTP + H2O <=> dUMP + Diphosphate (R02100, EC 3.6.1.23). Catalysed by dUTP diphosphatase: dut (ASA_4231).
(4) dUMP <=> dTMP. dUMP + 5,10-Methylenetetrahydrofolate <=> Dihydrofolate + dTMP (R02101, EC 2.1.1.45). Catalysed by thymidylate synthase: thyA (ASA_0676).
(5) dTMP <=> dTDP. ATP + dTMP <=> ADP + dTDP (R02094, EC 2.7.4.9). Catalysed by dTMP kinase: tmk (ASA_2049).
(6) dTDP <=> dTTP. ATP + dTDP <=> ADP + dTTP (R02093, EC 2.7.4.6). Catalysed by nucleoside-diphosphate kinase: ndk.

Reaction sequence 30
(1) L-Glutamate <=> N-Acetyl-L-glutamate. Acetyl-CoA + L-Glutamate <=> CoA + N-Acetyl-L-glutamate (R00259, EC 2.3.1.1). Catalysed by amino-acid N-acetyltransferase: argA (ASA_2577).
(2) N-Acetyl-L-glutamate <=> N-Acetyl-L-glutamate 5-phosphate. ATP + N-Acetyl-L-glutamate <=> ADP + N-Acetyl-L-glutamate 5-phosphate (R02649, EC 2.7.2.8). Catalysed by acetylglutamate kinase: argB (ASA_0579).
(3) N-Acetyl-L-glutamate 5-phosphate <=> N-Acetyl-L-glutamate 5-semialdehyde. N-Acetyl-L-glutamate 5-semialdehyde + Orthophosphate + NADP+ <=> N-Acetyl-L-glutamate 5-phosphate + NADPH + H+ (R03443, EC 1.2.1.38). Catalysed by N-acetyl-gamma-glutamyl-phosphate reductase: argC (ASA_0578).
(4) N-Acetyl-L-glutamate 5-semialdehyde <=> N-Acetylornithine. N-Acetylornithine + 2-Oxoglutarate <=> N-Acetyl-L-glutamate 5-semialdehyde + L-Glutamate (R02283, EC 2.6.1.11). Catalysed by acetylornithine/N-succinyldiaminopimelate aminotransferase: argD.
(5) N-Acetylornithine <=> L-Ornithine. N-Acetylornithine + H2O <=> Acetate + L-Ornithine (R00669, EC 3.5.1.16). Catalysed by acetylornithine deacetylase: argE (ASA_0577).

Reaction sequence 31
(1) IMP <=> Xanthosine 5'-phosphate. IMP + NAD+ + H2O <=> Xanthosine 5'-phosphate + NADH + H+ (R01130, EC 1.1.1.205). Catalysed by IMP dehydrogenase: guaB (ASA_1868).
(2) Xanthosine 5'-phosphate <=> GMP. ATP + Xanthosine 5'-phosphate + Ammonia <=> AMP + Diphosphate + GMP (R01230, EC 6.3.5.2). Catalysed by GMP synthase (glutamine-hydrolysing): guaA (ASA_1869). Alternatively: ATP + Xanthosine 5'-phosphate + L-Glutamine + H2O <=> AMP + Diphosphate + GMP + L-Glutamate (R01231, EC 6.3.5.2). Catalysed by GMP synthase (glutamine-hydrolysing): guaA.
(3) GMP <=> GDP. ATP + GMP <=> ADP + GDP (R00332, EC 2.7.4.8). Catalysed by guanylate kinase: gmk (ASA_0036).
(4) GDP <=> GTP. ATP + GDP <=> ADP + GTP (R00330, EC 2.7.4.6). Catalysed by nucleoside-diphosphate kinase: ndk.

Reaction sequence 32
(1) UMP <=> UDP. ATP + UMP <=> ADP + UDP (R00158, EC 2.7.4.22). Catalysed by uridylate kinase: pyrH (ASA_3158).
(2) UDP <=> UTP. ATP + UDP <=> ADP + UTP (R00156, EC 2.7.4.6). Catalysed by nucleoside-diphosphate kinase: ndk.
(3) UTP <=> CTP. ATP + UTP + Ammonia <=> ADP + Orthophosphate + CTP (R00571, EC 6.3.4.2). Catalysed by CTP synthase: pyrG (ASA_3476). Alternatively: ATP + UTP + L-Glutamine + H2O <=> ADP + Orthophosphate + CTP + L-Glutamate (R00573, EC 6.3.4.2). Catalysed by CTP synthase: pyrG.
(4) CTP <=> CDP. ATP + CDP <=> ADP + CTP (R00570, EC 2.7.4.6). Catalysed by nucleoside-diphosphate kinase: ndk.

Reaction sequence 33
(1) Sedoheptulose 7-phosphate <=> D-glycero-beta-D-manno-Heptose 7-phosphate (R05645, EC 5.3.1.28). Catalysed by D-sedoheptulose 7-phosphate isomerase: gmhA (ASA_2783).
(2) D-glycero-beta-D-manno-Heptose 7-phosphate <=> D-glycero-beta-D-manno-Heptose 1,7-bisphosphate. ATP + D-glycero-beta-D-manno-Heptose 7-phosphate <=> ADP + D-glycero-beta-D-manno-Heptose 1,7-bisphosphate (R05646, EC 2.7.1.167). Catalysed by D-beta-D-heptose 7-phosphate kinase / D-beta-D-heptose 1-phosphate adenosyltransferase: hldE (ASA_0522).
(3) D-glycero-beta-D-manno-Heptose 1,7-bisphosphate <=> D-glycero-beta-D-manno-Heptose 1-phosphate. D-glycero-beta-D-manno-Heptose 1,7-bisphosphate + H2O <=> D-glycero-beta-D-manno-Heptose 1-phosphate + Orthophosphate (R05647, EC 3.1.3.82). Catalysed by D-glycero-D-manno-heptose 1,7-bisphosphate phosphatase: gmhB (ASA_0294).
(4) D-glycero-beta-D-manno-Heptose 1-phosphate <=> ADP-D-glycero-beta-D-manno-heptose. ATP + D-glycero-beta-D-manno-Heptose 1-phosphate <=> Diphosphate + ADP-D-glycero-beta-D-manno-heptose (R05644, EC 2.7.7.70). Catalysed by D-beta-D-heptose 7-phosphate kinase / D-beta-D-heptose 1-phosphate adenosyltransferase: hldE.
(5) ADP-D-glycero-beta-D-manno-heptose <=> ADP-L-glycero-beta-D-manno-heptose (R05176, EC 5.1.3.20). Catalysed by ADP-L-glycero-D-manno-heptose 6-epimerase: hldD (ASA_0093).

Reaction sequence 34
(1) L-Aspartate <=> Iminoaspartate. L-Aspartate + Oxygen <=> Iminoaspartate + Hydrogen peroxide (R00481, EC 1.4.3.16). Catalysed by L-aspartate oxidase: nadB (ASA_3493).
(2) Iminoaspartate <=> Quinolinate. Quinolinate + 2 H2O + Orthophosphate <=> Iminoaspartate + Glycerone phosphate (R04292, EC 2.5.1.72). Catalysed by quinolinate synthase: nadA (ASA_0757).
(3) Quinolinate <=> Nicotinate D-ribonucleotide. Nicotinate D-ribonucleotide + Diphosphate + CO2 <=> Quinolinate + 5-Phospho-alpha-D-ribose 1-diphosphate (R03348, EC 2.4.2.19). Catalysed by nicotinate-nucleotide pyrophosphorylase (carboxylating): nadC (ASA_0415).
(4) Nicotinate D-ribonucleotide <=> Deamino-NAD+. ATP + Nicotinate D-ribonucleotide <=> Diphosphate + Deamino-NAD+ (R03005, EC 2.7.7.18). Catalysed by nicotinate-nucleotide adenylyltransferase: nadD (ASA_1065).
(5) Deamino-NAD+ <=> NAD+. ATP + Deamino-NAD+ + L-Glutamine + H2O <=> AMP + Diphosphate + NAD+ + L-Glutamate (R00257, EC 6.3.5.1). Catalysed by NAD+ synthase (glutamine-hydrolysing): nadE (ASA_0694).

Reaction sequence 35
(1) D-Fructose 6-phosphate + D-Glyceraldehyde 3-phosphate <=> D-Erythrose 4-phosphate + D-Xylulose 5-phosphate (R01067, EC 2.2.1.1). Catalysed by transketolase: tkt (ASA_1202).
(2) D-Erythrose 4-phosphate + D-Fructose 6-phosphate <=> Sedoheptulose 7-phosphate + D-Glyceraldehyde 3-phosphate. Sedoheptulose 7-phosphate + D-Glyceraldehyde 3-phosphate <=> D-Erythrose 4-phosphate + D-Fructose 6-phosphate (R08575, EC 2.2.1.2). Catalysed by transaldolase: talB (ASA_1186).
(3) Sedoheptulose 7-phosphate + D-Glyceraldehyde 3-phosphate <=> D-Ribose 5-phosphate + D-Xylulose 5-phosphate (R01641, EC 2.2.1.1). Catalysed by transketolase: tkt.
(4) D-Xylulose 5-phosphate <=> D-Ribulose 5-phosphate. D-Ribulose 5-phosphate <=> D-Xylulose 5-phosphate (R01529, EC 5.1.3.1). Catalysed by ribulose-phosphate 3-epimerase: rpe (ASA_1129).
(5) D-Ribulose 5-phosphate <=> D-Ribose 5-phosphate. D-Ribose 5-phosphate <=> D-Ribulose 5-phosphate (R01056, EC 5.3.1.6). Catalysed by ribose 5-phosphate isomerase A: rpiA (ASA_1642).

Reaction sequence 36
(1) Pantothenate <=> D-4'-Phosphopantothenate. ATP + Pantothenate <=> ADP + D-4'-Phosphopantothenate (R03018, EC 2.7.1.33). Catalysed by type I pantothenate kinase: coaA (ASA_0272).
(2) D-4'-Phosphopantothenate <=> (R)-4'-Phosphopantothenoyl-L-cysteine. CTP + D-4'-Phosphopantothenate + L-Cysteine <=> CMP + Diphosphate + (R)-4'-Phosphopantothenoyl-L-cysteine (R04231, EC 6.3.2.5). Catalysed by phosphopantothenoylcysteine decarboxylase / phosphopantothenate---cysteine ligase: coaBC (ASA_4230).
(3) (R)-4'-Phosphopantothenoyl-L-cysteine <=> Pantetheine 4'-phosphate. (R)-4'-Phosphopantothenoyl-L-cysteine <=> Pantetheine 4'-phosphate + CO2 (R03269, EC 4.1.1.36). Catalysed by phosphopantothenoylcysteine decarboxylase / phosphopantothenate---cysteine ligase: coaBC.
(4) Pantetheine 4'-phosphate <=> Dephospho-CoA. ATP + Pantetheine 4'-phosphate <=> Diphosphate + Dephospho-CoA (R03035, EC 2.7.7.3). Catalysed by pantetheine-phosphate adenylyltransferase: coaD (ASA_4223).
(5) Dephospho-CoA <=> CoA. ATP + Dephospho-CoA <=> ADP + CoA (R00130, EC 2.7.1.24). Catalysed by dephospho-CoA kinase: coaE (ASA_0410).

Reaction sequence 37
(1) Pimeloyl-[acyl-carrier protein] <=> 8-Amino-7-oxononanoate. Pimeloyl-[acyl-carrier protein] + L-Alanine <=> 8-Amino-7-oxononanoate + Acyl-carrier protein + CO2 (R10124, EC 2.3.1.47). Catalysed by 8-amino-7-oxononanoate synthase: bioF (ASA_2876).
(2) New starting compound: Pimeloyl-CoA <=> 8-Amino-7-oxononanoate. Pimeloyl-CoA + L-Alanine <=> 8-Amino-7-oxononanoate + CoA + CO2 (R03210, EC 2.3.1.47). Catalysed by 8-amino-7-oxononanoate synthase: bioF.
(3) 8-Amino-7-oxononanoate <=> 7,8-Diaminononanoate. S-Adenosyl-L-methionine + 8-Amino-7-oxononanoate <=> S-Adenosyl-4-methylthio-2-oxobutanoate + 7,8-Diaminononanoate (R03231, EC 2.6.1.62). Catalysed by adenosylmethionine---8-amino-7-oxononanoate aminotransferase: bioA (ASA_2878).
(4) 7,8-Diaminononanoate <=> Dethiobiotin. ATP + 7,8-Diaminononanoate + CO2 <=> ADP + Orthophosphate + Dethiobiotin (R03182, EC 6.3.3.3). Catalysed by dethiobiotin synthetase: bioD (ASA_2874).
(5) Dethiobiotin <=> Biotin. Dethiobiotin + Sulfur donor + 2 S-Adenosyl-L-methionine + 2 e- + 2 H+ <=> Biotin + 2 L-Methionine + 2 5'-Deoxyadenosine (R01078, EC 2.8.1.6). Catalysed by biotin synthase: bioB (ASA_2877).

Reaction sequence 38
(1) GTP <=> (8S)-3',8-Cyclo-7,8-dihydroguanosine 5'-triphosphate. GTP + S-Adenosyl-L-methionine + Reduced acceptor <=> (8S)-3',8-Cyclo-7,8-dihydroguanosine 5'-triphosphate + 5'-Deoxyadenosine + L-Methionine + Acceptor (R09394, EC 4.1.99.22). Catalysed by GTP 3',8-cyclase: moaA (ASA_2774).
(2) (8S)-3',8-Cyclo-7,8-dihydroguanosine 5'-triphosphate <=> Precursor Z. (8S)-3',8-Cyclo-7,8-dihydroguanosine 5'-triphosphate + H2O <=> Precursor Z + Diphosphate (R11372, EC 4.6.1.17). Catalysed by cyclic pyranopterin monophosphate synthase: moaC (ASA_2765).
(3) Precursor Z <=> Molybdopterin. Precursor Z + 2 Thiocarboxy-[sulfur-carrier protein] <=> Molybdopterin + 2 Sulfur-carrier protein (R09395, EC 2.8.1.12). Catalysed by molybdopterin synthase catalytic subunit: moaE (ASA_2763).
(4) Molybdopterin <=> Adenylated molybdopterin. ATP + Molybdopterin <=> Diphosphate + Adenylated molybdopterin (R09726, EC 2.7.7.75). Catalysed by molybdopterin adenylyltransferase: moaB (ASA_2766); molybdopterin adenylyltransferase: mog (ASA_0927).
(5) Adenylated molybdopterin <=> Molybdoenzyme molybdenum cofactor. Adenylated molybdopterin + Molybdate <=> Molybdoenzyme molybdenum cofactor + AMP + H2O (R09735, EC 2.10.1.1). Catalysed by molybdopterin molybdotransferase: moeA (ASA_2753), ASA_3090.

Reaction sequence 39
(1) L-Glutamate <=> 4-Aminobutanoate. L-Glutamate <=> 4-Aminobutanoate + CO2 (R00261, EC 4.1.1.15). Catalysed by glutamate decarboxylase: ASA_0823.
(2) 4-Aminobutanoate <=> Succinate semialdehyde. 4-Aminobutanoate + 2-Oxoglutarate <=> Succinate semialdehyde + L-Glutamate (R01648, EC 2.6.1.19). Catalysed by 4-aminobutyrate aminotransferase / (S)-3-amino-2-methylpropionate transaminase / 5-aminovalerate transaminase: gabT (ASA_3021).
(3) Succinate semialdehyde <=> Succinate. Succinate semialdehyde + NAD+ + H2O <=> Succinate + NADH + H+ (R00713, EC 1.2.1.16). Catalysed by succinate-semialdehyde dehydrogenase / glutarate-semialdehyde dehydrogenase: gabD (ASA_3020). Alternatively: Succinate semialdehyde + NADP+ + H2O <=> Succinate + NADPH + H+ (R00714, EC 1.2.1.16, 1.2.1.79). Catalysed by succinate-semialdehyde dehydrogenase / glutarate-semialdehyde dehydrogenase: gabD.

Reaction sequence 40
(1) IMP <=> N6-(1,2-Dicarboxyethyl)-AMP. GTP + IMP + L-Aspartate <=> GDP + Orthophosphate + N6-(1,2-Dicarboxyethyl)-AMP (R01135, EC 6.3.4.4). Catalysed by adenylosuccinate synthase: purA (ASA_3120).
(2) N6-(1,2-Dicarboxyethyl)-AMP <=> AMP. N6-(1,2-Dicarboxyethyl)-AMP <=> Fumarate + AMP (R01083, EC 4.3.2.2). Catalysed by adenylosuccinate lyase: purB.
(3) AMP <=> ADP. ATP + AMP <=> 2 ADP (R00127, EC 2.7.4.3). Catalysed by adenylate kinase: adk (ASA_1827).
(4) ADP <=> ATP. ATP + NDP <=> ADP + Nucleoside triphosphate (R00331, EC 2.7.4.6). Catalysed by nucleoside-diphosphate kinase: ndk.

Reaction sequence 41
(1) D-Ribulose 5-phosphate <=> D-Arabinose 5-phosphate. D-Arabinose 5-phosphate <=> D-Ribulose 5-phosphate (R01530, EC 5.3.1.13). Catalysed by arabinose-5-phosphate isomerase: ASA_0310.
(2) D-Arabinose 5-phosphate <=> 3-Deoxy-D-manno-octulosonate 8-phosphate. 3-Deoxy-D-manno-octulosonate 8-phosphate + Orthophosphate <=> Phosphoenolpyruvate + D-Arabinose 5-phosphate + H2O (R03254, EC 2.5.1.55). Catalysed by 2-dehydro-3-deoxyphosphooctonate aldolase (KDO 8-P synthase): kdsA (ASA_1179).
(3) 3-Deoxy-D-manno-octulosonate 8-phosphate <=> 3-Deoxy-D-manno-octulosonate. 3-Deoxy-D-manno-octulosonate 8-phosphate + H2O <=> 3-Deoxy-D-manno-octulosonate + Orthophosphate (R03350, EC 3.1.3.45). Catalysed by 3-deoxy-D-manno-octulosonate 8-phosphate phosphatase (KDO 8-P phosphatase): ASA_0311.
(4) 3-Deoxy-D-manno-octulosonate <=> CMP-3-deoxy-D-manno-octulosonate. CTP + 3-Deoxy-D-manno-octulosonate <=> Diphosphate + CMP-3-deoxy-D-manno-octulosonate (R03351, EC 2.7.7.38). Catalysed by 3-deoxy-manno-octulosonate cytidylyltransferase (CMP-KDO synthetase): kdsB (ASA_1554).

Reaction sequence 42
(1) Tetrahydrofolate <=> 5,10-Methylenetetrahydrofolate. 5,10-Methylenetetrahydrofolate + Glycine + H2O <=> Tetrahydrofolate + L-Serine (R00945, EC 2.1.2.1). Catalysed by glycine hydroxymethyltransferase: glyA (ASA_0975).
(2) 5,10-Methylenetetrahydrofolate <=> 5,10-Methenyltetrahydrofolate. 5,10-Methylenetetrahydrofolate + NADP+ <=> 5,10-Methenyltetrahydrofolate + NADPH (R01220, EC 1.5.1.5). Catalysed by methylenetetrahydrofolate dehydrogenase (NADP+) / methenyltetrahydrofolate cyclohydrolase: folD (ASA_2449).
(3) 5,10-Methenyltetrahydrofolate <=> 10-Formyltetrahydrofolate. 5,10-Methenyltetrahydrofolate + H2O <=> 10-Formyltetrahydrofolate + H+ (R01655, EC 3.5.4.9). Catalysed by methylenetetrahydrofolate dehydrogenase (NADP+) / methenyltetrahydrofolate cyclohydrolase: folD.
(4) 10-Formyltetrahydrofolate <=> Tetrahydrofolate. Tetrahydrofolate + Formate + ATP <=> ADP + Orthophosphate + 10-Formyltetrahydrofolate (R00943, EC 6.3.4.3). Catalysed by formate--tetrahydrofolate ligase: fhs (ASA_2749).

Reaction sequence 43 (genes listed for only part of it)
(1) L-Histidine <=> Urocanate. L-Histidine <=> Urocanate + Ammonia (R01168, EC 4.3.1.3). Catalysed by histidine ammonia-lyase: ASA_0916, hutH (ASA_3952).
(2) Urocanate <=> 4-Imidazolone-5-propanoate. 4-Imidazolone-5-propanoate <=> Urocanate + H2O (R02914, EC 4.2.1.49). Catalysed by urocanate hydratase: hutU (ASA_3953).
(3) 4-Imidazolone-5-propanoate <=> N-Formimino-L-glutamate. 4-Imidazolone-5-propanoate + H2O <=> N-Formimino-L-glutamate (R02288, EC 3.5.2.7). Catalysed by imidazolonepropionase: hutI (ASA_3955).
(4) N-Formimino-L-glutamate <=> N-Formyl-L-glutamate. Reaction R02286. No gene is listed for this step.
(5) N-Formyl-L-glutamate <=> L-Glutamate. Reaction R00525. No gene is listed for this step.
  Alternative to steps 4-5: N-Formimino-L-glutamate <=> L-Glutamate. N-Formimino-L-glutamate + H2O <=> L-Glutamate + Formamide (R02285, EC 3.5.3.8). Catalysed by formiminoglutamase: hutG (ASA_3954).

Reaction sequence 44
(1) alpha-D-Glucose <=> alpha-D-Glucose 6-phosphate. Reaction R01786 (glk), as in step 1 of reaction sequence 7. Alternatively: Reaction R02189 (ASA_3376), as in step 1 of reaction sequence 7.
(2) alpha-D-Glucose 6-phosphate <=> D-Glucose 1-phosphate. D-Glucose 1-phosphate <=> alpha-D-Glucose 6-phosphate (R00959, EC 5.4.2.2). Catalysed by phosphoglucomutase: pgm (ASA_2817).
(3) D-Glucose 1-phosphate <=> UDP-glucose. UTP + D-Glucose 1-phosphate <=> Diphosphate + UDP-glucose (R00289, EC 2.7.7.9). Catalysed by UTP--glucose-1-phosphate uridylyltransferase: galU (ASA_0818).

Reaction sequence 45
(1) Glycine + Lipoylprotein <=> [Protein]-S8-aminomethyldihydrolipoyllysine + CO2 (R03425, EC 1.4.4.2). Catalysed by glycine cleavage system P protein (glycine dehydrogenase): gcvP (ASA_2631).

Name of this pathway: Metabolic pathways - Aeromonas salmonicida subsp. salmonicida A449
KEGG pathway asa01100
